One subsystem of KBase model GCF_000016545.1, a genome-scale metabolic model of Caldicellulosiruptor saccharolyticus DSM 8903: 6 reactions and 6 genes.
The model file names no subsystems; reactions are grouped by the subsystem or pathway that their identifiers have in BiGG, VMH, KEGG or MetaCyc, so a group may be only a fragment of its pathway.

1. (R,R)-tartrate hydro-lyase (oxaloacetate-forming), EC 4.2.1.32
   Tartrate -> H2O + Oxaloacetate  (cytosol)
   Genes: CSAC_RS03720 or CSAC_RS14005

2. Glycolate:NADP+ oxidoreductase, EC 1.1.1.26, 1.1.1.79
   NADP + Glycolate <-> NADPH + Glyoxalate + H+  (cytosol)
   Genes: CSAC_RS01765

3. Glycolate:NAD+ oxidoreductase, EC 1.1.1.26, 1.1.1.29, 1.1.99.14
   NAD + Glycolate <-> NADH + Glyoxalate + H+  (cytosol)
   Genes: CSAC_RS01765

4. 4-hydroxy-2-oxoglutarate glyoxylate-lyase (pyruvate-forming), EC 4.1.3.16, 4.1.3.42
   4-Hydroxy-2-oxoglutarate <-> Pyruvate + Glyoxalate  (cytosol)
   Genes: CSAC_RS01780

5. L-Glutamate:ferredoxin oxidoreductase (transaminating), EC 1.4.7.1
   2 L-Glutamate + 2 Oxidizedferredoxin <-> 2-Oxoglutarate + L-Glutamine + 2 H+ + 2 Reducedferredoxin  (cytosol)
   Genes: CSAC_RS02890

6. Formate:NAD+ oxidoreductase, EC 1.17.1.9, 1.2.1.2
   NAD + Formate -> NADH + CO2  (cytosol)
   Genes: CSAC_RS09000

Subsystem: Glyoxylate and dicarboxylate metabolism